1261070.4 (emmamglass/bacterialvaginosis_interactions): Streptomycin biosynthesis
Organism: Gardnerella vaginalis JCP8481B
3 reactions and 3 genes.
The model file names no subsystems; reactions are grouped by the subsystem or pathway that their identifiers have in BiGG, VMH, KEGG or MetaCyc, so a group may be only a fragment of its pathway.
Gene identifiers with a prefix, such as gva:HMPREF0424_1177, appear to be sequence matches in KEGG and can belong to other species.

- dTDPglucose -> dTDP-4-oxo-6-deoxy-D-glucose + H2O in the cytosol. Dtdp-Glucose 4,6-Dehydratase (EC 4.2.1.46), encoded by gva:HMPREF0424_1177.
- 6-O-phosphonato-alpha-D-glucopyranose -> Inositol 3-phosphate in the cytosol. 1D-myo-inositol-3-phosphate lyase (isomerizing) (EC 5.5.1.4), encoded by gva:HMPREF0424_1276.
- Inositol 3-phosphate + H2O -> Phosphate + L-Inositol in the cytosol. Myo-Inositol-1(Or 4)-Monophosphatase (EC 3.1.3.25), encoded by gva:HMPREF0424_0896.